One subsystem of AGORA2 Enterococcus faecium 1231501, a genome-scale metabolic model of Enterococcus faecium 1231501, version 2.01: 110 reactions and 8 genes.

1. 2-methylpropionyl-ACPmalonyl-[acyl-carrier-protein] C-acyltransferase (decarboxylating), EC 2.3.1.41
   2-methylpropionyl-ACP,isobutyryl-ACP + H+ + Malonyl-[acyl-carrier protein] => 4-methyl-3-oxo-pentanoyl-ACP + acyl carrier protein + CO2  (cytosol)
   Genes: EFRG_RS13650 and EFRG_RS13630

2. 4-methyl-3-oxo-pentanoyl-ACPNADP+ oxidoreductase, EC 1.1.1.100
   4-methyl-3-oxo-pentanoyl-ACP + H+ + NADPH <=> 4-methyl-3-hydroxy-pentanoyl-ACP + NADP+  (cytosol)
   Genes: EFRG_RS13645 or EFRG_RS15705

3. 3-methylbutanoyl-ACPmalonyl-[acyl-carrier-protein] C-acyltransferase (decarboxylating), EC 2.3.1.41
   3-methylbutanoyl-ACP,isovaleryl-ACP + H+ + Malonyl-[acyl-carrier protein] => 5-methyl-3-oxo-hexanoyl-ACP + acyl carrier protein + CO2  (cytosol)
   Genes: EFRG_RS13650 and EFRG_RS13630

4. 5-methyl-3-oxo-hexanoyl-ACPNADP+ oxidoreductase, EC 1.1.1.100
   5-methyl-3-oxo-hexanoyl-ACP + H+ + NADPH <=> 5-methyl-3-hydroxy-hexanoyl-ACP + NADP+  (cytosol)
   Genes: EFRG_RS13645 or EFRG_RS15705

5. 5-methyl-3-hydroxy-hexanoyl-ACP hydro-lyase, EC 4.2.1.59
   5-methyl-3-hydroxy-hexanoyl-ACP => 5-methyl-trans-hex-2-enoyl-ACP + H2O  (cytosol)

6. 5-methyl-trans-hex-2-enoyl-ACPNAD+ oxidoreductase (A-specific), EC 1.3.1.9
   5-methyl-trans-hex-2-enoyl-ACP + H+ + NADH => 5-methyl-hexanoyl-ACP + NAD+  (cytosol)
   Genes: EFRG_RS10780

7. 5-methyl-hexanoyl-ACPmalonyl-[acyl-carrier-protein] C-acyltransferase (decarboxylating), EC 2.3.1.41
   5-methyl-hexanoyl-ACP + H+ + Malonyl-[acyl-carrier protein] => 7-methyl-3-oxo-octanoyl-ACP + acyl carrier protein + CO2  (cytosol)
   Genes: EFRG_RS13630 and EFRG_RS13650

8. 7-methyl-3-oxo-octanoyl-ACPNADP+ oxidoreductase, EC 1.1.1.100
   7-methyl-3-oxo-octanoyl-ACP + H+ + NADPH <=> 7-methyl-3-hydroxy-octanoyl-ACP + NADP+  (cytosol)
   Genes: EFRG_RS13645 or EFRG_RS15705

9. 7-methyl-3-hydroxy-octanoyl-ACP hydro-lyase, EC 4.2.1.59
   7-methyl-3-hydroxy-octanoyl-ACP => 7-methyl-trans-oct-2-enoyl-ACP + H2O  (cytosol)

10. 7-methyl-trans-oct-2-enoyl-ACPNAD+ oxidoreductase (A-specific), EC 1.3.1.9
   7-methyl-trans-oct-2-enoyl-ACP + H+ + NADH => 7-methyl-octanoyl-ACP + NAD+  (cytosol)
   Genes: EFRG_RS10780

11. 7-methyl-octanoyl-ACPmalonyl-[acyl-carrier-protein] C-acyltransferase (decarboxylating), EC 2.3.1.41
   7-methyl-octanoyl-ACP + H+ + Malonyl-[acyl-carrier protein] => 9-methyl-3-oxo-decanoyl-ACP + acyl carrier protein + CO2  (cytosol)
   Genes: EFRG_RS13630 and EFRG_RS13650

12. 9-methyl-3-oxo-decanoyl-ACPNADP+ oxidoreductase, EC 1.1.1.100
   9-methyl-3-oxo-decanoyl-ACP + H+ + NADPH <=> 9-methyl-3-hydroxy-decanoyl-ACP + NADP+  (cytosol)
   Genes: EFRG_RS15705 or EFRG_RS13645

13. 9-methyl-3-hydroxy-decanoyl-ACP hydro-lyase, EC 4.2.1.59
   9-methyl-3-hydroxy-decanoyl-ACP => 9-methyl-trans-dec-2-enoyl-ACP + H2O  (cytosol)

14. 9-methyl-trans-dec-2-enoyl-ACPNAD+ oxidoreductase (A-specific), EC 1.3.1.9
   9-methyl-trans-dec-2-enoyl-ACP + H+ + NADH => 9-methyl-decanoyl-ACP + NAD+  (cytosol)
   Genes: EFRG_RS10780

15. 9-methyl-decanoyl-ACPmalonyl-[acyl-carrier-protein] C-acyltransferase (decarboxylating), EC 2.3.1.41
   9-methyl-decanoyl-ACP + H+ + Malonyl-[acyl-carrier protein] => 11-methyl-3-oxo-dodecanoyl-ACP + acyl carrier protein + CO2  (cytosol)
   Genes: EFRG_RS13650 and EFRG_RS13630

16. 11-methyl-3-oxo-dodecanoyl-ACPNADP+ oxidoreductase, EC 1.1.1.100
   11-methyl-3-oxo-dodecanoyl-ACP + H+ + NADPH <=> 11-methyl-3-hydroxy-dodecanoyl-ACP + NADP+  (cytosol)
   Genes: EFRG_RS15705 or EFRG_RS13645

17. 11-methyl-3-hydroxy-dodecanoyl-ACP hydro-lyase, EC 4.2.1.59
   11-methyl-3-hydroxy-dodecanoyl-ACP => 11-methyl-trans-dodec-2-enoyl-ACP + H2O  (cytosol)

18. 11-methyl-trans-dodec-2-enoyl-ACPNAD+ oxidoreductase (A-specific), EC 1.3.1.9
   11-methyl-trans-dodec-2-enoyl-ACP + H+ + NADH => 11-methyl-dodecanoyl-ACP + NAD+  (cytosol)
   Genes: EFRG_RS10780

19. 11-methyl-dodecanoyl-ACPmalonyl-[acyl-carrier-protein] C-acyltransferase (decarboxylating), EC 2.3.1.41
   11-methyl-dodecanoyl-ACP + H+ + Malonyl-[acyl-carrier protein] => 13-methyl-3-oxo-tetra-decanoyl-ACP + acyl carrier protein + CO2  (cytosol)
   Genes: EFRG_RS13630 and EFRG_RS13650

20. 13-methyl-3-oxo-tetra-decanoyl-ACPNADP+ oxidoreductase, EC 1.1.1.100
   13-methyl-3-oxo-tetra-decanoyl-ACP + H+ + NADPH <=> 13-methyl-3-hydroxy-tetra-decanoyl-ACP + NADP+  (cytosol)
   Genes: EFRG_RS13645 or EFRG_RS15705

21. 13-methyl-3-hydroxy-tetra-decanoyl-ACP hydro-lyase, EC 4.2.1.59
   13-methyl-3-hydroxy-tetra-decanoyl-ACP => 13-methyl-trans-tetra-dec-2-enoyl-ACP + H2O  (cytosol)

22. 13-methyl-trans-tetra-dec-2-enoyl-ACPNAD+ oxidoreductase (A-specific), EC 1.3.1.9
   13-methyl-trans-tetra-dec-2-enoyl-ACP + H+ + NADH => 13-methyl-tetra-decanoyl-ACP + NAD+  (cytosol)
   Genes: EFRG_RS10780

23. 13-methyl-tetra-decanoyl-ACPmalonyl-[acyl-carrier-protein] C-acyltransferase (decarboxylating), EC 2.3.1.41
   13-methyl-tetra-decanoyl-ACP + H+ + Malonyl-[acyl-carrier protein] => 15-methyl-3-oxo-hexa-decanoyl-ACP + acyl carrier protein + CO2  (cytosol)
   Genes: EFRG_RS13650 and EFRG_RS13630

24. 15-methyl-3-oxo-hexa-decanoyl-ACPNADP+ oxidoreductase, EC 1.1.1.100
   15-methyl-3-oxo-hexa-decanoyl-ACP + H+ + NADPH <=> 15-methyl-3-hydroxy-hexa-decanoyl-ACP + NADP+  (cytosol)
   Genes: EFRG_RS15705 or EFRG_RS13645

25. 15-methyl-3-hydroxy-hexa-decanoyl-ACP hydro-lyase, EC 4.2.1.59
   15-methyl-3-hydroxy-hexa-decanoyl-ACP => 15-methyl-trans-hexa-dec-2-enoyl-ACP + H2O  (cytosol)

26. 15-methyl-trans-hexa-dec-2-enoyl-ACPNAD+ oxidoreductase (A-specific), EC 1.3.1.9
   15-methyl-trans-hexa-dec-2-enoyl-ACP + H+ + NADH => 15-methyl-hexa-decanoyl-ACP + NAD+  (cytosol)
   Genes: EFRG_RS10780

27. 4-methyl-3-oxo-hexanoyl-ACPmalonyl-[acyl-carrier-protein] C-acyltransferase (decarboxylating), EC 2.3.1.41
   2-methylbutanoyl-ACP,2-methylbutyryl-ACP + H+ + Malonyl-[acyl-carrier protein] => 4-methyl-3-oxo-hexanoyl-ACP + acyl carrier protein + CO2  (cytosol)
   Genes: EFRG_RS13630 and EFRG_RS13650

28. 4-methyl-3-oxo-hexanoyl-ACPNADP+ oxidoreductase, EC 1.1.1.100
   4-methyl-3-oxo-hexanoyl-ACP + H+ + NADPH <=> 4-methyl-3-hydroxy-hexanoyl-ACP + NADP+  (cytosol)
   Genes: EFRG_RS13645 or EFRG_RS15705

29. 4-methyl-3-hydroxy-hexanoyl-ACP hydro-lyase, EC 4.2.1.59
   4-methyl-3-hydroxy-hexanoyl-ACP => 4-methyl-trans-hex-2-enoyl-ACP + H2O  (cytosol)

30. 4-methyl-trans-hex-2-enoyl-ACPNAD+ oxidoreductase (A-specific), EC 1.3.1.9
   4-methyl-trans-hex-2-enoyl-ACP + H+ + NADH => 4-methyl-hexanoyl-ACP + NAD+  (cytosol)
   Genes: EFRG_RS10780

31. 4-methyl-hexanoyl-ACPmalonyl-[acyl-carrier-protein] C-acyltransferase (decarboxylating), EC 2.3.1.41
   4-methyl-hexanoyl-ACP + H+ + Malonyl-[acyl-carrier protein] => 6-methyl-3-oxo-octanoyl-ACP + acyl carrier protein + CO2  (cytosol)
   Genes: EFRG_RS13650 and EFRG_RS13630

32. 6-methyl-3-oxo-octanoyl-ACPNADP+ oxidoreductase, EC 1.1.1.100
   6-methyl-3-oxo-octanoyl-ACP + H+ + NADPH <=> 6-methyl-3-hydroxy-octanoyl-ACP + NADP+  (cytosol)
   Genes: EFRG_RS15705 or EFRG_RS13645

33. 6-methyl-3-hydroxy-octanoyl-ACP hydro-lyase, EC 4.2.1.59
   6-methyl-3-hydroxy-octanoyl-ACP => 6-methyl-trans-oct-2-enoyl-ACP + H2O  (cytosol)

34. 6-methyl-trans-oct-2-enoyl-ACPNAD+ oxidoreductase (A-specific), EC 1.3.1.9
   6-methyl-trans-oct-2-enoyl-ACP + H+ + NADH => 6-methyl-octanoyl-ACP + NAD+  (cytosol)
   Genes: EFRG_RS10780

35. 6-methyl-octanoyl-ACPmalonyl-[acyl-carrier-protein] C-acyltransferase (decarboxylating), EC 2.3.1.41
   6-methyl-octanoyl-ACP + H+ + Malonyl-[acyl-carrier protein] => 8-methyl-3-oxo-decanoyl-ACP + acyl carrier protein + CO2  (cytosol)
   Genes: EFRG_RS13650 and EFRG_RS13630

36. 8-methyl-3-oxo-decanoyl-ACPNADP+ oxidoreductase, EC 1.1.1.100
   8-methyl-3-oxo-decanoyl-ACP + H+ + NADPH <=> 8-methyl-3-hydroxy-decanoyl-ACP + NADP+  (cytosol)
   Genes: EFRG_RS13645 or EFRG_RS15705

37. 8-methyl-3-hydroxy-decanoyl-ACP hydro-lyase, EC 4.2.1.59
   8-methyl-3-hydroxy-decanoyl-ACP => 8-methyl-trans-dec-2-enoyl-ACP + H2O  (cytosol)

38. 8-methyl-trans-dec-2-enoyl-ACPNAD+ oxidoreductase (A-specific), EC 1.3.1.9
   8-methyl-trans-dec-2-enoyl-ACP + H+ + NADH => 8-methyl-decanoyl-ACP + NAD+  (cytosol)
   Genes: EFRG_RS10780

39. 8-methyl-decanoyl-ACPmalonyl-[acyl-carrier-protein] C-acyltransferase (decarboxylating), EC 2.3.1.41
   8-methyl-decanoyl-ACP + H+ + Malonyl-[acyl-carrier protein] => 10-methyl-3-oxo-dodecanoyl-ACP + acyl carrier protein + CO2  (cytosol)
   Genes: EFRG_RS13650 and EFRG_RS13630

40. 10-methyl-3-oxo-dodecanoyl-ACPNADP+ oxidoreductase, EC 1.1.1.100
   10-methyl-3-oxo-dodecanoyl-ACP + H+ + NADPH <=> 10-methyl-3-hydroxy-dodecanoyl-ACP + NADP+  (cytosol)
   Genes: EFRG_RS15705 or EFRG_RS13645

41. 10-methyl-3-hydroxy-dodecanoyl-ACP hydro-lyase, EC 4.2.1.59
   10-methyl-3-hydroxy-dodecanoyl-ACP => 10-methyl-trans-dodec-2-enoyl-ACP + H2O  (cytosol)

42. 10-methyl-trans-dodec-2-enoyl-ACPNAD+ oxidoreductase (A-specific), EC 1.3.1.9
   10-methyl-trans-dodec-2-enoyl-ACP + H+ + NADH => 10-methyl-dodecanoyl-ACP + NAD+  (cytosol)
   Genes: EFRG_RS10780

43. 10-methyl-dodecanoyl-ACPmalonyl-[acyl-carrier-protein] C-acyltransferase (decarboxylating), EC 2.3.1.41
   10-methyl-dodecanoyl-ACP + H+ + Malonyl-[acyl-carrier protein] => 12-methyl-3-oxo-tetra-decanoyl-ACP + acyl carrier protein + CO2  (cytosol)
   Genes: EFRG_RS13630 and EFRG_RS13650

44. 12-methyl-3-oxo-tetra-decanoyl-ACPNADP+ oxidoreductase, EC 1.1.1.100
   12-methyl-3-oxo-tetra-decanoyl-ACP + H+ + NADPH <=> 12-methyl-3-hydroxy-tetra-decanoyl-ACP + NADP+  (cytosol)
   Genes: EFRG_RS15705 or EFRG_RS13645

45. 12-methyl-3-hydroxy-tetra-decanoyl-ACP hydro-lyase, EC 4.2.1.59
   12-methyl-3-hydroxy-tetra-decanoyl-ACP => 12-methyl-trans-tetra-dec-2-enoyl-ACP + H2O  (cytosol)

46. 12-methyl-trans-tetra-dec-2-enoyl-ACPNAD+ oxidoreductase (A-specific), EC 1.3.1.9
   12-methyl-trans-tetra-dec-2-enoyl-ACP + H+ + NADH => 12-methyl-tetra-decanoyl-ACP + NAD+  (cytosol)
   Genes: EFRG_RS10780

47. 12-methyl-tetra-decanoyl-ACPmalonyl-[acyl-carrier-protein] C-acyltransferase (decarboxylating), EC 2.3.1.41
   12-methyl-tetra-decanoyl-ACP + H+ + Malonyl-[acyl-carrier protein] => 14-methyl-3-oxo-hexa-decanoyl-ACP + acyl carrier protein + CO2  (cytosol)
   Genes: EFRG_RS13630 and EFRG_RS13650

48. 14-methyl-3-oxo-hexa-decanoyl-ACPNADP+ oxidoreductase, EC 1.1.1.100
   14-methyl-3-oxo-hexa-decanoyl-ACP + H+ + NADPH <=> 14-methyl-3-hydroxy-hexa-decanoyl-ACP + NADP+  (cytosol)
   Genes: EFRG_RS13645 or EFRG_RS15705

49. 14-methyl-3-hydroxy-hexa-decanoyl-ACP hydro-lyase, EC 4.2.1.59
   14-methyl-3-hydroxy-hexa-decanoyl-ACP => 14-methyl-trans-hexa-dec-2-enoyl-ACP + H2O  (cytosol)

50. 14-methyl-trans-hexa-dec-2-enoyl-ACPNAD+ oxidoreductase (A-specific), EC 1.3.1.9
   14-methyl-trans-hexa-dec-2-enoyl-ACP + H+ + NADH => 14-methyl-hexa-decanoyl-ACP + NAD+  (cytosol)
   Genes: EFRG_RS10780

51. enoyl-[acyl-carrier-protein] reductase (NADH) (n-C10:0), EC 1.3.1.9
   H+ + NADH + trans-Dec-2-enoyl-[acyl-carrier protein] => Decanoyl-ACP (n-C10:0ACP) + NAD+  (cytosol)
   Genes: EFRG_RS10780

52. 3-oxoacyl-[acyl-carrier-protein] synthase (n-C12:0), EC 2.3.1.41
   Decanoyl-ACP (n-C10:0ACP) + H+ + Malonyl-[acyl-carrier protein] => 3-Oxododecanoyl-[acyl-carrier protein] + acyl carrier protein + CO2  (cytosol)
   Genes: EFRG_RS13630 and EFRG_RS13650

53. 3-oxoacyl-[acyl-carrier-protein] reductase (n-C12:0), EC 1.1.1.100
   3-Oxododecanoyl-[acyl-carrier protein] + H+ + NADPH <=> (R)-3-Hydroxydodecanoyl-[acyl-carrier protein] + NADP+  (cytosol)
   Genes: EFRG_RS15705 or EFRG_RS13645

54. 10-methyl-trans-undec-2-enoyl-ACPNAD+ oxidoreductase (A-specific), EC 1.3.1.9
   10-methyl-trans-undec-2-enoyl-ACP + H+ + NADH => 10-methyl-undecanoyl-ACP + NAD+  (cytosol)
   Genes: EFRG_RS10780

55. 10-methyl-undecanoyl-ACPmalonyl-[acyl-carrier-protein] C-acyltransferase (decarboxylating), EC 2.3.1.41
   10-methyl-undecanoyl-ACP + H+ + Malonyl-[acyl-carrier protein] => 12-methyl-3-oxo-tridecanoyl-ACP + acyl carrier protein + CO2  (cytosol)
   Genes: EFRG_RS13630 and EFRG_RS13650

56. 12-methyl-3-oxo-tridecanoyl-ACPNADP+ oxidoreductase, EC 1.1.1.100
   12-methyl-3-oxo-tridecanoyl-ACP + H+ + NADPH <=> 12-methyl-3-hydroxy-tridecanoyl-ACP + NADP+  (cytosol)
   Genes: EFRG_RS15705 or EFRG_RS13645

57. enoyl-[acyl-carrier-protein] reductase (NADH) (n-C12:0), EC 1.3.1.9
   H+ + NADH + trans-Dodec-2-enoyl-[acyl-carrier protein] => Dodecanoyl-ACP (n-C12:0ACP) + NAD+  (cytosol)
   Genes: EFRG_RS10780

58. 3-oxoacyl-[acyl-carrier-protein] synthase (n-C14:0), EC 2.3.1.41
   Dodecanoyl-ACP (n-C12:0ACP) + H+ + Malonyl-[acyl-carrier protein] => 3-Oxotetradecanoyl-[acyl-carrier protein] + acyl carrier protein + CO2  (cytosol)
   Genes: EFRG_RS13650 and EFRG_RS13630

59. 3-oxoacyl-[acyl-carrier-protein] reductase (n-C14:0), EC 1.1.1.100
   3-Oxotetradecanoyl-[acyl-carrier protein] + H+ + NADPH <=> (R)-3-Hydroxytetradecanoyl-[acyl-carrier protein] + NADP+  (cytosol)
   Genes: EFRG_RS13645 or EFRG_RS15705

60. 12-methyl-trans-tridec-2-enoyl-ACPNAD+ oxidoreductase (A-specific), EC 1.3.1.9
   12-methyl-trans-tridec-2-enoyl-ACP + H+ + NADH => 12-methyl-tridecanoyl-ACP + NAD+  (cytosol)
   Genes: EFRG_RS10780

61. 12-methyl-tridecanoyl-ACPmalonyl-[acyl-carrier-protein] C-acyltransferase (decarboxylating), EC 2.3.1.41
   12-methyl-tridecanoyl-ACP + H+ + Malonyl-[acyl-carrier protein] => 14-methyl-3-oxo-pentadecanoyl-ACP + acyl carrier protein + CO2  (cytosol)
   Genes: EFRG_RS13630 and EFRG_RS13650

62. 14-methyl-3-oxo-pentadecanoyl-ACPNADP+ oxidoreductase, EC 1.1.1.100
   14-methyl-3-oxo-pentadecanoyl-ACP + H+ + NADPH <=> 14-methyl-3-hydroxy-pentadecanoyl-ACP + NADP+  (cytosol)
   Genes: EFRG_RS13645 or EFRG_RS15705

63. enoyl-[acyl-carrier-protein] reductase (NADH) (n-C14:0), EC 1.3.1.9
   H+ + NADH + trans-Tetradec-2-enoyl-[acyl-carrier protein] => Myristoyl-ACP (n-C14:0ACP) + NAD+  (cytosol)
   Genes: EFRG_RS10780

64. 3-oxoacyl-[acyl-carrier-protein] synthase (n-C16:0), EC 2.3.1.41
   H+ + Malonyl-[acyl-carrier protein] + Myristoyl-ACP (n-C14:0ACP) => 3-Oxohexadecanoyl-[acyl-carrier protein] + acyl carrier protein + CO2  (cytosol)
   Genes: EFRG_RS13630 and EFRG_RS13650

65. 3-oxoacyl-[acyl-carrier-protein] reductase (n-C16:0), EC 1.1.1.100
   3-Oxohexadecanoyl-[acyl-carrier protein] + H+ + NADPH <=> R-3-hydroxypalmitoyl-[acyl-carrier protein] + NADP+  (cytosol)
   Genes: EFRG_RS15705 or EFRG_RS13645

66. 14-methyl-trans-pentadec-2-enoyl-ACPNAD+ oxidoreductase (A-specific), EC 1.3.1.9
   14-methyl-trans-pentadec-2-enoyl-ACP + H+ + NADH => 14-methyl-pentadecanoyl-ACP + NAD+  (cytosol)
   Genes: EFRG_RS10780

67. enoyl-[acyl-carrier-protein] reductase (NADH) (n-C16:0), EC 1.3.1.9
   H+ + NADH + trans-Hexadec-2-enoyl-[acyl-carrier protein] => NAD+ + Palmitoyl-ACP (n-C16:0ACP)  (cytosol)
   Genes: EFRG_RS10780

68. 3-oxoacyl-[acyl-carrier-protein] synthase (n-C18:0), EC 2.3.1.41
   H+ + Malonyl-[acyl-carrier protein] + Palmitoyl-ACP (n-C16:0ACP) => 3-Oxooctadecanoyl-[acyl-carrier protein] + acyl carrier protein + CO2  (cytosol)
   Genes: EFRG_RS13630 and EFRG_RS13650

69. 3-oxoacyl-[acyl-carrier-protein] reductase (n-C18:0), EC 1.1.1.100
   3-Oxooctadecanoyl-[acyl-carrier protein] + H+ + NADPH <=> (R)-3-Hydroxyoctadecanoyl-[acyl-carrier protein] + NADP+  (cytosol)
   Genes: EFRG_RS13645 or EFRG_RS15705

70. enoyl-[acyl-carrier-protein] reductase (NADH) (n-C18:0), EC 1.3.1.9
   H+ + NADH + trans-octadec-2-enoyl-[acyl-carrier protein] => NAD+ + Octadecanoyl-ACP (n-C18:0ACP)  (cytosol)
   Genes: EFRG_RS10780

71. enoyl-[acyl-carrier-protein] reductase (NADH) (n-C4:0), EC 1.3.1.9
   But-2-enoyl-[acyl-carrier protein] + H+ + NADH => Butyryl-ACP (n-C4:0ACP) + NAD+  (cytosol)
   Genes: EFRG_RS10780

72. 3-oxoacyl-[acyl-carrier-protein] synthase (n-C6:0), EC 2.3.1.41
   Butyryl-ACP (n-C4:0ACP) + H+ + Malonyl-[acyl-carrier protein] => 3-Oxohexanoyl-[acyl-carrier protein] + acyl carrier protein + CO2  (cytosol)
   Genes: EFRG_RS13630 and EFRG_RS13650

73. 3-oxoacyl-[acyl-carrier-protein] reductase (n-C6:0), EC 1.1.1.100
   3-Oxohexanoyl-[acyl-carrier protein] + H+ + NADPH <=> (R)-3-Hydroxyhexanoyl-[acyl-carrier protein] + NADP+  (cytosol)
   Genes: EFRG_RS13645 or EFRG_RS15705

74. 4-methyl-trans-pent-2-enoyl-ACPNAD+ oxidoreductase (A-specific), EC 1.3.1.9
   4-methyl-trans-pent-2-enoyl-ACP + H+ + NADH => 4-methyl-pentanoyl-ACP + NAD+  (cytosol)
   Genes: EFRG_RS10780

75. 4-methyl-pentanoyl-ACPmalonyl-[acyl-carrier-protein] C-acyltransferase (decarboxylating), EC 2.3.1.41
   4-methyl-pentanoyl-ACP + H+ + Malonyl-[acyl-carrier protein] => 6-methyl-3-oxo-heptanoyl-ACP + acyl carrier protein + CO2  (cytosol)
   Genes: EFRG_RS13630 and EFRG_RS13650

76. 6-methyl-3-oxo-heptanoyl-ACPNADP+ oxidoreductase, EC 1.1.1.100
   6-methyl-3-oxo-heptanoyl-ACP + H+ + NADPH <=> 6-methyl-3-hydroxy-heptanoyl-ACP + NADP+  (cytosol)
   Genes: EFRG_RS15705 or EFRG_RS13645

77. enoyl-[acyl-carrier-protein] reductase (NADH) (n-C6:0), EC 1.3.1.9
   H+ + NADH + trans-Hex-2-enoyl-[acyl-carrier protein] => Hexanoyl-ACP (n-C6:0ACP) + NAD+  (cytosol)
   Genes: EFRG_RS10780

78. 3-oxoacyl-[acyl-carrier-protein] synthase (n-C8:0), EC 2.3.1.41
   H+ + Hexanoyl-ACP (n-C6:0ACP) + Malonyl-[acyl-carrier protein] => 3-Oxooctanoyl-[acyl-carrier protein] + acyl carrier protein + CO2  (cytosol)
   Genes: EFRG_RS13630 and EFRG_RS13650

79. 3-oxoacyl-[acyl-carrier-protein] reductase (n-C8:0), EC 1.1.1.100
   3-Oxooctanoyl-[acyl-carrier protein] + H+ + NADPH <=> (R)-3-Hydroxyoctanoyl-[acyl-carrier protein] + NADP+  (cytosol)
   Genes: EFRG_RS15705 or EFRG_RS13645

80. 6-methyl-trans-hept-2-enoyl-ACPNAD+ oxidoreductase (A-specific), EC 1.3.1.9
   6-methyl-trans-hept-2-enoyl-ACP + H+ + NADH => 6-methyl-heptanoyl-ACP + NAD+  (cytosol)
   Genes: EFRG_RS10780

81. 6-methyl-heptanoyl-ACPmalonyl-[acyl-carrier-protein] C-acyltransferase (decarboxylating), EC 2.3.1.41
   6-methyl-heptanoyl-ACP + H+ + Malonyl-[acyl-carrier protein] => 8-methyl-3-oxo-nonanoyl-ACP + acyl carrier protein + CO2  (cytosol)
   Genes: EFRG_RS13630 and EFRG_RS13650

82. 8-methyl-3-oxo-nonanoyl-ACPNADP+ oxidoreductase, EC 1.1.1.100
   8-methyl-3-oxo-nonanoyl-ACP + H+ + NADPH <=> 8-methyl-3-hydroxy-nonanoyl-ACP + NADP+  (cytosol)
   Genes: EFRG_RS15705 or EFRG_RS13645

83. enoyl-[acyl-carrier-protein] reductase (NADH) (n-C8:0), EC 1.3.1.9
   H+ + NADH + trans-Oct-2-enoyl-[acyl-carrier protein] => NAD+ + Octanoyl-ACP (n-C8:0ACP)  (cytosol)
   Genes: EFRG_RS10780

84. 3-oxoacyl-[acyl-carrier-protein] synthase (n-C10:0), EC 2.3.1.41
   H+ + Malonyl-[acyl-carrier protein] + Octanoyl-ACP (n-C8:0ACP) => 3-Oxodecanoyl-[acyl-carrier protein] + acyl carrier protein + CO2  (cytosol)
   Genes: EFRG_RS13630 and EFRG_RS13650

85. 3-oxoacyl-[acyl-carrier-protein] reductase (n-C10:0), EC 1.1.1.100
   3-Oxodecanoyl-[acyl-carrier protein] + H+ + NADPH <=> (R)-3-Hydroxydecanoyl-[acyl-carrier protein] + NADP+  (cytosol)
   Genes: EFRG_RS13645 or EFRG_RS15705

86. 8-methyl-trans-non-2-enoyl-ACPNAD+ oxidoreductase (A-specific), EC 1.3.1.9
   8-methyl-trans-non-2-enoyl-ACP + H+ + NADH => 8-methyl-nonanoyl-ACP + NAD+  (cytosol)
   Genes: EFRG_RS10780

87. 8-methyl-nonanoyl-ACPmalonyl-[acyl-carrier-protein] C-acyltransferase (decarboxylating), EC 2.3.1.41
   8-methyl-nonanoyl-ACP + H+ + Malonyl-[acyl-carrier protein] => 10-methyl-3-oxo-undecanoyl-ACP + acyl carrier protein + CO2  (cytosol)
   Genes: EFRG_RS13650 and EFRG_RS13630

88. 10-methyl-3-oxo-undecanoyl-ACPNADP+ oxidoreductase, EC 1.1.1.100
   10-methyl-3-oxo-undecanoyl-ACP + H+ + NADPH <=> 10-methyl-3-hydroxy-undecanoyl-ACP + NADP+  (cytosol)
   Genes: EFRG_RS13645 or EFRG_RS15705

89. 3-hydroxyacyl-CoA dehydratase (3-hydroxybutanoyl-CoA), EC 4.2.1.17
   (S)-3-hydroxybutanoyl-CoA(4-) <=> crotonoyl-CoA(4-) + H2O  (cytosol)
   Genes: WP_002291977.1

90. 3-hydroxyacyl-CoA dehydratase (3-hydroxyisobutyryl-CoA), EC 4.2.1.17
   2-Methylprop-2-enoyl-CoA + H2O => (S)-3-Hydroxyisobutyryl-CoA  (cytosol)
   Genes: WP_002291977.1

91. 3-hydroxyacyl-CoA dehydratase (3-hydroxyoctanoyl-CoA), EC 4.2.1.17
   (S)-3-Hydroxyoctanoyl-CoA <=> H2O + trans-Oct-2-enoyl-CoA  (cytosol)
   Genes: WP_002291977.1

92. 3-hydroxyacyl-CoA dehydratase (3-hydroxydecanoyl-CoA), EC 4.2.1.17
   (S)-3-Hydroxydecanoyl-CoA <=> trans-Dec-2-enoyl-CoA + H2O  (cytosol)
   Genes: WP_002291977.1

93. 3-hydroxyacyl-CoA dehydratase (3-hydroxydodecanoyl-CoA), EC 4.2.1.17
   (S)-3-Hydroxydodecanoyl-CoA <=> trans-Dodec-2-enoyl-CoA + H2O  (cytosol)
   Genes: WP_002291977.1

94. 3-hydroxyacyl-CoA dehydratase (3-hydroxytetradecanoyl-CoA), EC 4.2.1.17
   (S)-3-Hydroxytetradecanoyl-CoA <=> H2O + trans-Tetradec-2-enoyl-CoA  (cytosol)
   Genes: WP_002291977.1

95. 3-hydroxyacyl-CoA dehydratase (3-hydroxyhexadecanoyl-CoA), EC 4.2.1.17
   (S)-3-Hydroxyhexadecanoyl-CoA <=> H2O + trans-Hexadec-2-enoyl-CoA  (cytosol)
   Genes: WP_002291977.1

96. 2-Methylprop-2-enoyl-CoA (2-Methylbut-2-enoyl-CoA), EC 4.2.1.17
   2-methylcrotonoyl-CoA(4-) + H2O <=> (2S,3S)-3-hydroxy-2-methylbutanoyl-CoA(4-)  (cytosol)
   Genes: WP_002291977.1

97. Fatty-Acid- Coenzyme A Ligase (Tetradecanoate), EC 6.2.1.3
   ATP + CoA + tetradecanoate (n-C14:0) => AMP + Diphosphate + Tetradecanoyl-CoA (n-C14:0CoA)  (cytosol)
   Genes: EFRG_RS10275

98. C160 Fatty Acid Activation, EC 6.2.1.3
   ATP + CoA + Hexadecanoate (n-C16:0) => AMP + Palmitoyl-CoA (n-C16:0CoA) + Diphosphate  (cytosol)
   Genes: EFRG_RS10275

99. Fatty-Acid- Coenzyme A Ligase (Hexadecenoate)
   ATP + CoA + Hexadecenoate (n-C16:1) <=> AMP + Hexadecenoyl-CoA (n-C16:1CoA) + Diphosphate  (cytosol)
   Genes: EFRG_RS10275

100. C180 Fatty Acid Activation, EC 6.2.1.3
   ATP + CoA + octadecanoate (n-C18:0) => AMP + Diphosphate + Stearoyl-CoA (n-C18:0CoA)  (cytosol)
   Genes: EFRG_RS10275

101. C181 Fatty Acid Activation, EC 6.2.1.3
   ATP + CoA + octadecenoate (n-C18:1) => AMP + Octadecenoyl-CoA (n-C18:1CoA) + Diphosphate  (cytosol)
   Genes: EFRG_RS10275

102. fatty-acid--CoA ligase (ANTEISO15), EC 6.2.1.3
   ATP + CoA + Fatty acid (Anteiso-C15:0) <=> fa4coa,Anteiso-C15:0 CoA Anteisopentadecanoyl-CoA + AMP + Diphosphate  (cytosol)
   Genes: EFRG_RS10275

103. fatty-acid--CoA ligase (ANTEISO17), EC 6.2.1.3
   ATP + CoA + Fatty acid (Anteiso-C17:0) <=> fa12coa,Anteiso-C17:0 CoA Anteisoheptadecanoyl-CoA + AMP + Diphosphate  (cytosol)
   Genes: EFRG_RS10275

104. fatty-acid--CoA ligase (ISO14), EC 6.2.1.3
   ATP + CoA + Fatty acid (Iso-C14:0) <=> AMP + fa1coa,Iso-C14:0 CoA Isotetradecanoyl-CoA + Diphosphate  (cytosol)
   Genes: EFRG_RS10275

105. fatty-acid--CoA ligase (ISO15), EC 6.2.1.3
   ATP + CoA + Fatty acid (Iso-C15:0) <=> AMP + fa3coa,Iso-C15:0 CoA Isopentadecanoyl-CoA + Diphosphate  (cytosol)
   Genes: EFRG_RS10275

106. fatty-acid--CoA ligase (ISO16), EC 6.2.1.3
   ATP + CoA + Fatty acid (iso-C16:0) <=> AMP + fa6coa,Iso-C16:0 CoA Isohexadecanoyl-CoA + Diphosphate  (cytosol)
   Genes: EFRG_RS10275

107. fatty-acid--CoA ligase (ISO17), EC 6.2.1.3
   ATP + CoA + Fatty acid (Iso-C17:0) <=> AMP + fa11coa, Iso-C17:0 CoA Isoheptadecanoyl-CoA + Diphosphate  (cytosol)
   Genes: EFRG_RS10275

108. beta-ketoacyl-ACP synthase, EC 2.3.1.41
   Acetyl-ACP + H+ + Malonyl-[acyl-carrier protein] => acyl carrier protein + Acetoacetyl-ACP + CO2  (cytosol)
   Genes: EFRG_RS13650 and EFRG_RS13630

109. 3-oxoacyl-[acyl-carrier-protein] reductase (n-C4:0), EC 1.1.1.100
   Acetoacetyl-ACP + H+ + NADPH <=> (3R)-3-Hydroxyacyl-[acyl-carrier protein] + NADP+  (cytosol)
   Genes: EFRG_RS15705 or EFRG_RS13645

110. Palmitoyl Coenzyme A Hydrolase
   arachidyl coenzyme A + H2O <=> arachidate + CoA + H+  (cytosol)
   Genes: WP_002289317.1

Genes: EFRG_RS13645, EFRG_RS15705, EFRG_RS13630, EFRG_RS13650, EFRG_RS10780, WP_002291977.1, EFRG_RS10275, WP_002289317.1

Subsystem: Fatty acid synthesis